Model Exported from COBRA Toolbox (duartetorreserick/Genome-scale_metabolic_reconstruction): Calvin-Benson-Bassham cycle
Organism: an organism or community that the file does not name
7 reactions and 21 genes.
The model file names no subsystems; reactions are grouped by the subsystem or pathway that their identifiers have in BiGG, VMH, KEGG or MetaCyc, so a group may be only a fragment of its pathway.

1. D-Ribose-5-phosphate ketol-isomerase (RIB5PISOM-RXN), EC 5.3.1.6
   D-ribose 5-phosphate <-> D-ribulose 5-phosphate  (cytosol)
   Genes: G_PHVUL.007G036500 [PHVUL.007G036500] or G_PHVUL.006G099800 [PHVUL.006G099800] or G_PHVUL.006G122300 [PHVUL.006G122300] or G_PHVUL.006G100600 [PHVUL.006G100600] or G_PHVUL.002G234600 [PHVUL.002G234600]

2. D-Ribulose-5-phosphate 3-epimerase (RIBULP3EPIM-RXN), EC 5.1.3.1
   D-ribulose 5-phosphate <-> D-xylulose 5-phosphate  (cytosol)
   Genes: G_PHVUL.003G188800 [PHVUL.003G188800] or G_PHVUL.001G095400 [PHVUL.001G095400]

3. ATP:D-ribulose-5-phosphate 1-phosphotransferase (PHOSPHORIBULOKINASE-RXN), EC 2.7.1.19
   ATP + D-ribulose 5-phosphate -> H+ + ADP + D-ribulose-1,5-bisphosphate  (cytosol)
   Genes: G_PHVUL.002G133100 [PHVUL.002G133100]

4. D-Ribulose 1,5-bisphosphate carboxy-lyase (dimerizing) (RIBULOSE-BISPHOSPHATE-CARBOXYLASE-RXN), EC 4.1.1.39
   H2O + CO2 + D-ribulose-1,5-bisphosphate -> 2 H+ + 2 3-phospho-D-glycerate  (cytosol)
   Genes: G_PHVUL.003G029300 [PHVUL.003G029300] or G_PHVUL.009G144500 [PHVUL.009G144500] or G_PHVUL.011G089000 [PHVUL.011G089000] or G_PHVUL.004G064800 [PHVUL.004G064800] or G_PHVUL.004G073400 [PHVUL.004G073400] or G_PHVUL.004G121633 [PHVUL.004G121633] or G_PHVUL.004G073450 [PHVUL.004G073450]

5. Sedoheptulose 1,7-bisphosphate D-glyceraldehyde-3-phosphate-lyase (SEDOBISALDOL-RXN), EC 4.1.2.-
   glycerone phosphate + D-erythrose 4-phosphate -> D-sedoheptulose 1,7-bisphosphate  (cytosol)

6. Sedoheptulose 1,7-bisphosphate 1-phosphohydrolase (SEDOHEPTULOSE-BISPHOSPHATASE-RXN), EC 3.1.3.37
   H2O + D-sedoheptulose 1,7-bisphosphate -> phosphate + D-sedoheptulose 7-phosphate  (cytosol)
   Genes: G_PHVUL.001G240200 [PHVUL.001G240200]

7. D-fructose 1,6-diphosphatase (F16BDEPHOS-RXN), EC 3.1.3.11
   H2O + beta-D-fructose 1,6-bisphosphate -> phosphate + beta-D-fructofuranose 6-phosphate  (cytosol)
   Genes: G_PHVUL.008G112000 [PHVUL.008G112000] or G_PHVUL.004G095800 [PHVUL.004G095800] or G_PHVUL.004G128900 [PHVUL.004G128900] or G_PHVUL.007G079500 [PHVUL.007G079500] or G_PHVUL.002G213400 [PHVUL.002G213400]